Organism: Mus musculus
Category: Metabolite Pathway / Metabolic

Summary
A triglyceride (TG, triacylglycerol, TAG, or triacylglyceride) is an ester derived from glycerol and three fatty acids. Triglycerides are the main constituents of body fat in humans and other animals, as well as vegetable fat. They are also present in the blood to enable the bidirectional transference of adipose fat and blood glucose from the liver, and are a major component of human skin oils. (Wikipedia) De novo biosynthesis of triglycerides is also known as the phosphatidic acid pathway, and it is mainly associated with the liver and adipose tissue. All membrane-localized enzymes are coloured dark green in the image. First, dihydroxyacetone phosphate (or glycerone phosphate) from glycolysis is used by the cytosolic enzyme glycerol-3-phosphate dehydrogenase [NAD(+)] to synthesize sn-glycerol 3-phosphate. Second, the mitochondrial outer membrane enzyme glycerol-3-phosphate acyltransferase esterifies an acyl-group to the sn-1 position of sn-glycerol 3-phosphate to form 1-acyl-sn-glycerol 3-phosphate (lysophosphatidic acid or LPA). The next three steps are localized to the endoplasmic reticulum membrane. The enzyme 1-acyl-sn-glycerol-3-phosphate acyltransferase converts LPA into phosphatidic acid (1,2-diacyl-sn-glycerol 3-phosphate) by esterifying an acyl-group to the sn-2 position of the glycerol backbone. Next, magnesium-dependent phosphatidate phosphatase catalyzes the conversion of phosphatidic acid into diacylglycerol. Last, the enzyme diacylglycerol O-acyltransferase synthesizes triacylglycerol from diacylglycerol and a fatty acyl-CoA.

Reactions among these elements
1. Dihydroxyacetone phosphate + NADH => Glycerol 3-phosphate + NAD; enzyme: Glycerol-3-phosphate dehydrogenase [NAD(+)], cytoplasmic (Gpd1)
2. LysoPA(16:0/0:0) + Erucoyl-CoA => Coenzyme A + PA(16:0/22:1(13Z)); enzyme: 1-Acyl-sn-glycerol-3-phosphate acyltransferase (Agpat2)
3. PA(16:0/22:1(13Z)) + Water => DG(16:0/22:1(13Z)/0:0) + Phosphate; enzyme: Phosphatidate phosphatase (Lpin1)
4. DG(16:0/22:1(13Z)/0:0) + Docosanoyl-CoA => TG(16:0/22:1(13Z)/22:0) + Coenzyme A; enzyme: Diacylglycerol O-acyltransferase

Proteins
Glycerol-3-phosphate dehydrogenase [NAD(+)], cytoplasmic (Gpd1, P13707)

Metabolites
Coenzyme A; DG(16:0/22:1(13Z)/0:0); Dihydroxyacetone phosphate; Docosanoyl-CoA; Erucoyl-CoA; Glycerol 3-phosphate; Hydrogen Ion; LysoPA(16:0/0:0); NAD; NADH; PA(16:0/22:1(13Z)); Phosphate; TG(16:0/22:1(13Z)/22:0); Water

References
PMID 3027100, PMID 3755721, PMID 3015943, PMID 1721057, PMID 16682971, PMID 16141072, PMID 9299423, PMID 14656967, PMID 15367102, PMID 11792863, PMID 11138012, PMID 9789033

Pathway: De Novo Triacylglycerol Biosynthesis TG(16:0/22:1(13Z)/22:0) (SMP0132782)